Thiamine metabolism in Lactobacillus crispatus
Subsystem of Lactobacillus crispatus strain VMC6 (Tjmoutinho/Lactobacillus), a genome-scale metabolic model of Lactobacillus crispatus. It holds 6 reactions and 5 genes.
The model file names no subsystems; reactions are grouped by the subsystem or pathway that their identifiers have in BiGG, VMH, KEGG or MetaCyc, so a group may be only a fragment of its pathway.

- ATP + Thiamin <=> AMP + TPP + H+ in the cytosol. ATP:thiamine diphosphotransferase (EC 2.7.6.2), encoded by 47770_._30_._peg_._46.
- ATP + H+ + Thiamine phosphate <=> ADP + TPP in the cytosol. ATP:thiamin-phosphate phosphotransferase (EC 2.7.4.16), encoded by 47770_._30_._peg_._1604.
- H2O + Thiamin => H+ + Toxopyrimidine + 4-Methyl-5--2-hydroxyethyl-thiazole in the cytosol. Thiamin hydrolase (EC 3.5.99.2), encoded by 47770_._30_._peg_._1105.
- ATP + Toxopyrimidine <=> ADP + H+ + 4-Amino-5-phosphomethyl-2-methylpyrimidine in the cytosol. ATP:4-amino-5-hydroxymethyl-2-methylpyrimidine 5-phosphotransferase (EC 2.7.1.49), encoded by 47770_._30_._peg_._2367.
- ATP + H+ + 4-Amino-5-phosphomethyl-2-methylpyrimidine <=> ADP + 4-Amino-2-methyl-5-diphosphomethylpyrimidine in the cytosol. ATP:4-amino-2-methyl-5-phosphomethylpyrimidine phosphotransferase (EC 2.7.4.7), encoded by 47770_._30_._peg_._2367.
- Pyruvate + H+ + Glyceraldehyde3-phosphate => CO2 + 1-deoxy-D-xylulose5-phosphate in the cytosol. 1-Deoxy-D-xylulose-5-phosphate pyruvate-lyase (carboxylating) (EC 2.2.1.7), encoded by 47770_._30_._peg_._2301.